iMb5G_B1 (SBRG/bigg_models_data): L-tryptophan biosynthesis
Organism: an organism or community that the file does not name
5 reactions and 8 genes.

1. anthranilate synthase (ANS), EC 4.1.3.27
   L-glutamine + chorismate → H+ + pyruvate + L-glutamate + anthranilate  (cytoplasm)
   Genes: (METBU_RS0114525) or (METBU_RS0114530)

2. anthranilate phosphoribosyltransferase (ANPRT), EC 2.4.2.18
   5-phospho-alpha-D-ribose 1-diphosphate + anthranilate → diphosphate + N-(5'-phosphoribosyl)-anthranilate  (cytoplasm)
   Genes: (METBU_RS0121895) or (METBU_RS0114535)

3. phosphoribosylanthranilate isomerase (PRAI), EC 5.3.1.24
   N-(5'-phosphoribosyl)-anthranilate → 1-(o-carboxyphenylamino)-1'-deoxyribulose-5'-phosphate  (cytoplasm)
   Genes: METBU_RS0102115

4. indole-3-glycerol-phosphate synthase (IGPS), EC 4.1.1.48
   H+ + 1-(o-carboxyphenylamino)-1'-deoxyribulose-5'-phosphate → H2O + CO2 + (1S,2R)-1-C-(indol-3-yl)glycerol 3-phosphate  (cytoplasm)
   Genes: METBU_RS0114540

5. tryptophan synthase (indoleglycerol phosphate) (TRPS1), EC 4.2.1.20
   L-serine + (1S,2R)-1-C-(indol-3-yl)glycerol 3-phosphate → H2O + D-glyceraldehyde 3-phosphate + L-tryptophan  (cytoplasm)
   Genes: (METBU_RS0102120) or (METBU_RS0102125)